heterolactic fermentation in Intestinibacter bartlettii DSM 16795
Subsystem of Generated by homology with MetaCyc database (JunGeng/Microbiota-D3), a genome-scale metabolic model of Intestinibacter bartlettii DSM 16795. It holds 12 reactions and 14 genes.

1. L-lactate dehydrogenase, EC 1.1.1.27
   (S)-lactate + NAD+ <-> NADH + H+ + pyruvate  (system)
   Genes: NQ514_RS07570 [WP_007287087.1]

2. glucokinase;alpha-D-glucopyranose 6-kinase;ATP:D-glucose 6-phosphotransferase;hexokinase, EC 2.7.1.1, 2.7.1.2
   ATP + D-Glucose -> ADP + D-glucose-6-phosphate + H+  (system)
   Genes: NQ514_RS02655 [WP_007285761.1] or NQ514_RS02615 [WP_007285769.1] or NQ514_RS02595 [WP_039905363.1]

3. phosphohexose isomerase;phosphoglucose isomerase;glucose-6-phosphate isomerase;Glucose-6-phosphate isomerase;glucose 6-phosphate isomerase, EC 5.3.1.9
   D-glucose-6-phosphate <-> beta-D-fructofuranose 6-phosphate  (system)
   Genes: NQ514_RS03375 [WP_007285483.1]

4. glyceraldehyde-3-phosphate dehydrogenase;NAD-dependent glyceraldehyde-3-phosphate dehydrogenase;NAD+-dependent glyceraldehyde-3-phosphate dehydrogenase;glyceraldehyde 3-phosphate dehydrogenase, EC 1.2.1.12
   D-glyceraldehyde 3-phosphate + NAD+ + phosphate <-> 3-phospho-D-glyceroyl-phosphate + NADH + H+  (system)
   Genes: gap [WP_007285545.1] or gap [WP_007286779.1]

5. phosphoglycerate kinase;3-phosphoglycerate kinase, EC 2.7.2.3
   ATP + 3-phospho-D-glycerate <-> ADP + 3-phospho-D-glyceroyl-phosphate  (system)
   Genes: NQ514_RS03685 [WP_007285546.1]

6. fructokinase;ATP:D-fructose 6-phosphotransferase;manno(fructo)kinase, EC 2.7.1.4
   ATP + beta-D-fructofuranose -> ADP + beta-D-fructofuranose 6-phosphate + H+  (system)
   Genes: NQ514_RS07815 [WP_007287037.1] or NQ514_RS01815 [WP_039905125.1]

7. alcohol dehydrogenase;ethanol dehydrogenase;NAD-dependent alcohol dehydrogenase;ethanol:NAD+ oxidoreductase, EC 1.1.1.1
   ethanol + NAD+ <-> acetaldehyde + NADH + H+  (system)
   Genes: adhE [WP_078687971.1]

8. acetaldehyde dehydrogenase (acylating);acetaldehyde dehydrogenase (acetylating);acylating aldehyde dehydrogenase, EC 1.2.1.10
   acetaldehyde + CoA + NAD+ <-> acetyl-CoA + NADH + H+  (system)
   Genes: adhE [WP_078687971.1]

9. phosphate acetyltransferase;phosphotransacetylase, EC 2.3.1.8
   acetyl-CoA + phosphate <-> acetyl phosphate + CoA  (system)
   Genes: pduL [WP_007287926.1]

10. enolase;phosphoglycerate enolase;phosphopyruvate hydratase, EC 4.2.1.11
   2-phospho-D-glycerate <-> phosphoenolpyruvate + H2O  (system)
   Genes: eno [WP_007285549.1]

11. pyruvate kinase, EC 2.7.1.40
   ADP + phosphoenolpyruvate + H+ -> ATP + pyruvate  (system)
   Genes: pyk [WP_007285450.1]

12. ribulose-phosphate 3-epimerase;ribulose phosphate 3-epimerase;pentose-5-phosphate 3-epimerase, EC 5.1.3.1
   D-ribulose 5-phosphate <-> D-xylulose 5-phosphate  (system)
   Genes: rpe [WP_007286532.1]

Genes: NQ514_RS07570, NQ514_RS02655, NQ514_RS02615, NQ514_RS02595, gap, NQ514_RS07815, NQ514_RS01815, adhE, eno, rpe, NQ514_RS03685, pduL, NQ514_RS03375, pyk